A KEGG organism pathway
Organism: Methanosarcina acetivorans (Prokaryotes > Archaea > Methanobacteriota > Methanosarcina) (part 2 of 2)
Projected from a reference pathway through KEGG orthologs, so not all of it need apply to this organism.

[Reaction sequence 12 (genes listed for only part of it)]
(9) Protoporphyrinogen IX => Protoporphyrin. Protoporphyrinogen IX + 3 Quinone <=> Protoporphyrin + 3 Hydroquinone (R09489, EC 1.3.5.3). Catalysed by menaquinone-dependent protoporphyrinogen oxidase: MA_2078.
(10) Protoporphyrin => Heme. Reaction R00310. No gene is listed for this step.

[Reaction sequence 13 (genes listed for only part of it)]
(1) Uroporphyrinogen III => Precorrin 2. Reaction R03194 (MA_3033), as in step 1 of reaction sequence 11.
(2) Precorrin 2 => Precorrin 3A. S-Adenosyl-L-methionine + Precorrin 2 <=> S-Adenosyl-L-homocysteine + Precorrin 3A + H+ (R03948, EC 2.1.1.130). Catalysed by precorrin-2/cobalt-factor-2 C20-methyltransferase: cbiL.
(3) Precorrin 3A => Precorrin 3B. Reaction R05217. No gene is listed for this step.
(4) Precorrin 3B => Precorrin 4. S-Adenosyl-L-methionine + Precorrin 3B <=> S-Adenosyl-L-homocysteine + Precorrin 4 (R05180, EC 2.1.1.131). Catalysed by precorrin-3B C17-methyltransferase / cobalt-factor III methyltransferase: cbiH.
(5) Precorrin 4 => Precorrin 5. S-Adenosyl-L-methionine + Precorrin 4 <=> S-Adenosyl-L-homocysteine + Precorrin 5 (R05181, EC 2.1.1.133). Catalysed by precorrin-4/cobalt-precorrin-4 C11-methyltransferase: cbiF.
(6) Precorrin 5 => Precorrin 6X. Reaction R05219. No gene is listed for this step.
(7) Precorrin 6X => Precorrin 6Y. Reaction R05150. No gene is listed for this step.
(8) Precorrin 6Y => Precorrin 8X. Reaction R05149. No gene is listed for this step.
(9) Precorrin 8X <=> Hydrogenobyrinate (R05177, EC 5.4.99.61). Catalysed by precorrin-8X/cobalt-precorrin-8 methylmutase: cbiC.
(10) Hydrogenobyrinate => Hydrogenobyrinate a,c diamide. Hydrogenobyrinate + 2 L-Glutamine + 2 ATP + 2 H2O <=> Hydrogenobyrinate a,c diamide + 2 Orthophosphate + 2 L-Glutamate + 2 ADP (R05224, EC 6.3.5.9). Catalysed by cobyrinic acid a,c-diamide synthase: cbiA1.
(11) Hydrogenobyrinate a,c diamide => Cob(II)yrinate a,c diamide. Hydrogenobyrinate a,c diamide + Cobalt ion + ATP + H2O <=> Cob(II)yrinate a,c diamide + Orthophosphate + ADP + H+ (R05227, EC 6.6.1.2). Catalysed by cobaltochelatase CobN: MA_0346, MA_0348, MA_0383, cobN (MA_0384), MA_0385, MA_0386, MA_0872, MA_0882, MA_4424, MA_4643.

[Reaction sequence 14 (genes listed for only part of it)]
(1) L-Aspartate => Iminoaspartate. L-Aspartate + NAD+ <=> Iminoaspartate + NADH + H+ (R07410, EC 1.4.1.21). Catalysed by aspartate dehydrogenase: MA_0958. Alternatively: L-Aspartate + NADP+ <=> Iminoaspartate + NADPH + H+ (R07407, EC 1.4.1.21). Catalysed by aspartate dehydrogenase: MA_0958.
(2) Iminoaspartate => Quinolinate. Quinolinate + 2 H2O + Orthophosphate <=> Iminoaspartate + Glycerone phosphate (R04292, EC 2.5.1.72). Catalysed by quinolinate synthase: nadA (MA_0959), nadA (MA_2716).
(3) Quinolinate => Nicotinate D-ribonucleotide. Nicotinate D-ribonucleotide + Diphosphate + CO2 <=> Quinolinate + 5-Phospho-alpha-D-ribose 1-diphosphate (R03348, EC 2.4.2.19). Catalysed by nicotinate-nucleotide pyrophosphorylase (carboxylating): nadC (MA_0322), nadC (MA_0955).
(4) Nicotinate D-ribonucleotide => Deamino-NAD+. Reaction R03005. No gene is listed for this step.
(5) Deamino-NAD+ => NAD+. ATP + Deamino-NAD+ + Ammonia <=> AMP + Diphosphate + NAD+ (R00189, EC 6.3.1.5). Catalysed by NAD+ synthase: MA_1030, MA_3526, MA_3715.

[Reaction sequence 15 (genes listed for only part of it)]
(1) Cob(II)yrinate a,c diamide => Adenosyl cobyrinate a,c diamide. 2 ATP + 2 Cob(II)yrinate a,c diamide + [Reduced NADPH---hemoprotein reductase] <=> 2 Triphosphate + 2 Adenosyl cobyrinate a,c diamide + [Oxidized NADPH---hemoprotein reductase] (R12184, EC 2.5.1.17). Catalysed by cob(I)alamin adenosyltransferase: MA_2084.
(2) Adenosyl cobyrinate a,c diamide => Adenosyl cobyrinate hexaamide. Adenosyl cobyrinate a,c diamide + 4 L-Glutamine + 4 ATP + 4 H2O <=> Adenosyl cobyrinate hexaamide + 4 L-Glutamate + 4 Orthophosphate + 4 ADP (R05225, EC 6.3.5.10). Catalysed by adenosylcobyric acid synthase: MA_3250.
(3) Adenosyl cobyrinate hexaamide => Adenosyl cobinamide. ATP + Adenosyl cobyrinate hexaamide + (R)-1-Aminopropan-2-ol <=> ADP + Orthophosphate + Adenosyl cobinamide (R07302, EC 6.3.1.10). Catalysed by adenosylcobinamide-phosphate synthase: cobD (MA_0941).
(4) Adenosyl cobinamide => Adenosyl cobinamide phosphate. Reaction R05221 or R06558. No gene is listed for this step.
Alternative to steps 3-4: Adenosyl cobyrinate hexaamide => Adenosyl cobinamide phosphate. Adenosyl cobyrinate hexaamide + D-1-Aminopropan-2-ol O-phosphate + ATP <=> Adenosyl cobinamide phosphate + ADP + Orthophosphate (R06529, EC 6.3.1.10). Catalysed by adenosylcobinamide-phosphate synthase: cobD.
(5) Adenosyl cobinamide phosphate => Adenosine-GDP-cobinamide. Reaction R05222. No gene is listed for this step.
(6) New starting compound: Dimethylbenzimidazole => N1-(5-Phospho-alpha-D-ribosyl)-5,6-dimethylbenzimidazole. Reaction R04148. No gene is listed for this step.
(7) N1-(5-Phospho-alpha-D-ribosyl)-5,6-dimethylbenzimidazole => alpha-Ribazole. Reaction R04594. No gene is listed for this step.
(8) Adenosine-GDP-cobinamide + alpha-Ribazole => Cobamide coenzyme. Cobamide coenzyme + GMP <=> Adenosine-GDP-cobinamide + alpha-Ribazole (R05223, EC 2.7.8.26). Catalysed by adenosylcobinamide-GDP ribazoletransferase: cobS (MA_0939).

[Reaction sequence 16 (genes listed for only part of it)]
(1) GTP => 2,5-Diamino-6-(5-phospho-D-ribosylamino)pyrimidin-4(3H)-one. Reaction R00425. No gene is listed for this step.
(2) 2,5-Diamino-6-(5-phospho-D-ribosylamino)pyrimidin-4(3H)-one => 2,5-Diamino-6-(5-phospho-D-ribitylamino)pyrimidin-4(3H)-one. 2,5-Diamino-6-(5-phospho-D-ribosylamino)pyrimidin-4(3H)-one + NADH + H+ <=> 2,5-Diamino-6-(5-phospho-D-ribitylamino)pyrimidin-4(3H)-one + NAD+ (R09375, EC 1.1.1.302). Catalysed by 2,5-diamino-6-(ribosylamino)-4(3H)-pyrimidinone 5'-phosphate reductase: ribD (MA_4092), ribD (MA_4367). Alternatively: 2,5-Diamino-6-(5-phospho-D-ribosylamino)pyrimidin-4(3H)-one + NADPH + H+ <=> 2,5-Diamino-6-(5-phospho-D-ribitylamino)pyrimidin-4(3H)-one + NADP+ (R09376, EC 1.1.1.302). Catalysed by 2,5-diamino-6-(ribosylamino)-4(3H)-pyrimidinone 5'-phosphate reductase: ribD.
(3) 2,5-Diamino-6-(5-phospho-D-ribitylamino)pyrimidin-4(3H)-one => 5-Amino-6-(5'-phospho-D-ribitylamino)uracil. Reaction R09377. No gene is listed for this step.
(4) 5-Amino-6-(5'-phospho-D-ribitylamino)uracil => 5-Amino-6-(1-D-ribitylamino)uracil. Reaction R07280. No gene is listed for this step.
(5) New starting compound: D-Ribulose 5-phosphate => L-3,4-Dihydroxybutan-2-one 4-phosphate. D-Ribulose 5-phosphate <=> L-3,4-Dihydroxybutan-2-one 4-phosphate + Formate (R07281, EC 4.1.99.12). Catalysed by 3,4-dihydroxy 2-butanone 4-phosphate synthase: MA_0548.
(6) 5-Amino-6-(1-D-ribitylamino)uracil + L-3,4-Dihydroxybutan-2-one 4-phosphate => 6,7-Dimethyl-8-(D-ribityl)lumazine. 5-Amino-6-(1-D-ribitylamino)uracil + L-3,4-Dihydroxybutan-2-one 4-phosphate <=> 6,7-Dimethyl-8-(D-ribityl)lumazine + 2 H2O + Orthophosphate (R04457, EC 2.5.1.78). Catalysed by 6,7-dimethyl-8-ribityllumazine synthase: ribE (MA_1818).
(7) 6,7-Dimethyl-8-(D-ribityl)lumazine => Riboflavin. 2 6,7-Dimethyl-8-(D-ribityl)lumazine <=> Riboflavin + 5-Amino-6-(1-D-ribitylamino)uracil (R00066, EC 2.5.1.9). Catalysed by riboflavin synthase: ribC (MA_1817).
(8) Riboflavin => FMN. Reaction R00549. No gene is listed for this step.
(9) FMN => FAD. Reaction R00161. No gene is listed for this step.

[Reaction sequence 17 (genes listed for only part of it)]
(1) 3-Methyl-2-oxobutanoic acid => 2-Dehydropantoate. Reaction R01226. No gene is listed for this step.
(2) 2-Dehydropantoate => (R)-Pantoate. Reaction R02472. No gene is listed for this step.
(3) (R)-Pantoate => (R)-4-Phosphopantoate. ATP + (R)-Pantoate <=> ADP + (R)-4-Phosphopantoate (R09378, EC 2.7.1.169). Catalysed by pantoate kinase: MA_1279.
(4) (R)-4-Phosphopantoate => D-4'-Phosphopantothenate. ATP + (R)-4-Phosphopantoate + beta-Alanine <=> AMP + Diphosphate + D-4'-Phosphopantothenate (R09379, EC 6.3.2.36). Catalysed by 4-phosphopantoate---beta-alanine ligase: MA_1278.
(5) D-4'-Phosphopantothenate => (R)-4'-Phosphopantothenoyl-L-cysteine. CTP + D-4'-Phosphopantothenate + L-Cysteine <=> CMP + Diphosphate + (R)-4'-Phosphopantothenoyl-L-cysteine (R04231, EC 6.3.2.5). Catalysed by phosphopantothenoylcysteine decarboxylase / phosphopantothenate---cysteine ligase: dfp (MA_1280).
(6) (R)-4'-Phosphopantothenoyl-L-cysteine => Pantetheine 4'-phosphate. (R)-4'-Phosphopantothenoyl-L-cysteine <=> Pantetheine 4'-phosphate + CO2 (R03269, EC 4.1.1.36). Catalysed by phosphopantothenoylcysteine decarboxylase / phosphopantothenate---cysteine ligase: dfp.
(7) Pantetheine 4'-phosphate => Dephospho-CoA. ATP + Pantetheine 4'-phosphate <=> Diphosphate + Dephospho-CoA (R03035, EC 2.7.7.3). Catalysed by pantetheine-phosphate adenylyltransferase: MA_3546.
(8) Dephospho-CoA => CoA. GTP + Dephospho-CoA <=> GDP + CoA (R12608, EC 2.7.1.237). Catalysed by GTP-dependent dephospho-CoA kinase: MA_3694.

[Reaction sequence 18 (genes listed for only part of it)]
(1) Tetrahydrofolate => 5,10-Methylenetetrahydrofolate. 5,10-Methylenetetrahydrofolate + Glycine + H2O <=> Tetrahydrofolate + L-Serine (R00945, EC 2.1.2.1). Catalysed by glycine hydroxymethyltransferase: glyA (MA_3520).
(2) 5,10-Methylenetetrahydrofolate <=> 5,10-Methenyltetrahydrofolate. 5,10-Methylenetetrahydrofolate + NADP+ <=> 5,10-Methenyltetrahydrofolate + NADPH (R01220, EC 1.5.1.5). Catalysed by methylenetetrahydrofolate dehydrogenase (NADP+) / methenyltetrahydrofolate cyclohydrolase: folD (MA_3519).
(3) 5,10-Methenyltetrahydrofolate <=> 10-Formyltetrahydrofolate. 5,10-Methenyltetrahydrofolate + H2O <=> 10-Formyltetrahydrofolate + H+ (R01655, EC 3.5.4.9). Catalysed by methylenetetrahydrofolate dehydrogenase (NADP+) / methenyltetrahydrofolate cyclohydrolase: folD.
(4) 10-Formyltetrahydrofolate => Tetrahydrofolate. Reaction R00943. No gene is listed for this step.

[Further reactions]
3-Ketoglutaryl-[acp] methyl ester => 3-Hydroxyglutaryl-[acp] methyl ester. 3-Ketoglutaryl-[acp] methyl ester + NADPH + H+ <=> 3-Hydroxyglutaryl-[acp] methyl ester + NADP+ (R10116, EC 1.1.1.100). Catalysed by 3-oxoacyl-[acyl-carrier protein] reductase: fabG2 (MA_2686), fabG1 (MA_2687).
3-Ketopimeloyl-[acp] methyl ester => 3-Hydroxypimeloyl-[acp] methyl ester. 3-Ketopimeloyl-[acp] methyl ester + NADPH + H+ <=> 3-Hydroxypimeloyl-[acp] methyl ester + NADP+ (R10120, EC 1.1.1.100). Catalysed by 3-oxoacyl-[acyl-carrier protein] reductase: fabG2, fabG1.
Adenylyl-[sulfur-carrier protein] => Thiocarboxy-[sulfur-carrier protein]. [Enzyme]-S-sulfanylcysteine + Adenylyl-[sulfur-carrier protein] + Reduced acceptor <=> AMP + Thiocarboxy-[sulfur-carrier protein] + [Enzyme]-cysteine + Acceptor (R07461, EC 2.8.1.4). Catalysed by tRNA uracil 4-sulfurtransferase: thiI (MA_1466).
Demethylmenaquinol => Menaquinol. Demethylmenaquinol + S-Adenosyl-L-methionine <=> Menaquinol + S-Adenosyl-L-homocysteine (R09736, EC 2.1.1.163). Catalysed by demethylmenaquinone methyltransferase / 2-methoxy-6-polyprenyl-1,4-benzoquinol methylase: MA_1319.
4-Hydroxybenzoate + all-trans-Polyprenyl diphosphate => 4-Hydroxy-3-polyprenylbenzoate. all-trans-Polyprenyl diphosphate + 4-Hydroxybenzoate <=> 4-Hydroxy-3-polyprenylbenzoate + Diphosphate (R05000, EC 2.5.1.39). Catalysed by 4-hydroxybenzoate polyprenyltransferase: MA_4420.
4-Hydroxy-3-polyprenylbenzoate => 2-Polyprenylphenol. 2-Polyprenylphenol + CO2 <=> 4-Hydroxy-3-polyprenylbenzoate (R04985, EC 4.1.1.98). Catalysed by flavin prenyltransferase: MA_0711.
2-Methoxy-6-all-trans-polyprenyl-1,4-benzoquinol => 5-Methoxy-2-methyl-3-(all-trans-polyprenyl)benzene-1,4-diol. S-Adenosyl-L-methionine + 2-Methoxy-6-all-trans-polyprenyl-1,4-benzoquinol <=> S-Adenosyl-L-homocysteine + 5-Methoxy-2-methyl-3-(all-trans-polyprenyl)benzene-1,4-diol (R09737, EC 2.1.1.201). Catalysed by demethylmenaquinone methyltransferase / 2-methoxy-6-polyprenyl-1,4-benzoquinol methylase: MA_1319.
L-Formylkynurenine => L-Kynurenine. L-Formylkynurenine + H2O <=> Formate + L-Kynurenine (R01959, EC 3.5.1.9). Catalysed by arylformamidase: MA_3747.
D-Mannose 1-phosphate => GDP-mannose. GTP + D-Mannose 1-phosphate <=> Diphosphate + GDP-mannose (R00885, EC 2.7.7.13). Catalysed by mannose-1-phosphate guanylyltransferase: rfbM (MA_3140).
6-(Hydroxymethyl)-7,8-dihydropterin => Dihydropteroate. 6-(Hydroxymethyl)-7,8-dihydropterin + 4-Aminobenzoate <=> Dihydropteroate + H2O (R03066, EC 2.5.1.15). Catalysed by dihydropteroate synthase: dhpS (MA_3516).
6-Hydroxymethyl-7,8-dihydropterin diphosphate => Dihydropteroate. 6-Hydroxymethyl-7,8-dihydropterin diphosphate + 4-Aminobenzoate <=> Diphosphate + Dihydropteroate (R03067, EC 2.5.1.15). Catalysed by dihydropteroate synthase: dhpS.
D-Glucose 1-phosphate => UDP-glucose. UTP + D-Glucose 1-phosphate <=> Diphosphate + UDP-glucose (R00289, EC 2.7.7.9). Catalysed by UTP--glucose-1-phosphate uridylyltransferase: MA_4459.
UDP-glucose => UDP-glucuronate. UDP-glucose + H2O + 2 NAD+ <=> UDP-glucuronate + 2 NADH + 2 H+ (R00286, EC 1.1.1.22). Catalysed by UDPglucose 6-dehydrogenase: MA_4457.
2-Oxo-3-hydroxy-4-phosphobutanoate <=> O-Phospho-4-hydroxy-L-threonine. O-Phospho-4-hydroxy-L-threonine + 2-Oxoglutarate <=> 2-Oxo-3-hydroxy-4-phosphobutanoate + L-Glutamate (R05085, EC 2.6.1.52). Catalysed by phosphoserine aminotransferase: serC (MA_2304).
Thiamin monophosphate => Thiamine. Thiamin monophosphate + H2O <=> Thiamine + Orthophosphate (R02135, EC 3.1.3.1). Catalysed by alkaline phosphatase: phoA (MA_4354).
L-Valine <=> 3-Methyl-2-oxobutanoic acid. L-Valine + 2-Oxoglutarate <=> 3-Methyl-2-oxobutanoic acid + L-Glutamate (R01214, EC 2.6.1.42). Catalysed by branched-chain amino acid aminotransferase: ilvE (MA_4349).
L-Aspartate => beta-Alanine. L-Aspartate <=> beta-Alanine + CO2 (R00489, EC 4.1.1.11). Catalysed by tyrosine decarboxylase / aspartate 1-decarboxylase: MA_0006.
3-Aminopropanal => beta-Alanine. 3-Aminopropanal + NAD+ + H2O <=> beta-Alanine + NADH + H+ (R00904, EC 1.2.1.3). Catalysed by aldehyde dehydrogenase (NAD+): aldH (MA_2860).
D-Ribose 5-phosphate + D-Glyceraldehyde 3-phosphate + L-Glutamine => Pyridoxal phosphate. D-Ribose 5-phosphate + D-Glyceraldehyde 3-phosphate + L-Glutamine <=> Pyridoxal phosphate + L-Glutamate + 3 H2O + Orthophosphate (R10089, EC 4.3.3.6). Catalysed by pyridoxal 5'-phosphate synthase pdxS subunit: pyrOA (MA_1567); pyridoxal 5'-phosphate synthase pdxT subunit: pyrOB (MA_1566).
7,8-Dihydroneopterin 3'-triphosphate => 7,8-Dihydroneopterin. 7,8-Dihydroneopterin 3'-triphosphate + 3 H2O <=> 7,8-Dihydroneopterin + 3 Orthophosphate (R04620, EC 3.1.3.1). Catalysed by alkaline phosphatase: phoA.
Phylloquinone => Phylloquinol. Phylloquinone + NADH + H+ <=> Phylloquinol + NAD+ (R03816, EC 1.6.5.2). Catalysed by NAD(P)H dehydrogenase (quinone): MA_0147, MA_0326; NAD(P)H dehydrogenase (quinone): MA_1189.
7,8-Dihydroneopterin 3'-triphosphate => 6-Pyruvoyltetrahydropterin. 7,8-Dihydroneopterin 3'-triphosphate <=> 6-Pyruvoyltetrahydropterin + Triphosphate (R04286, EC 4.2.3.12). Catalysed by 6-pyruvoyltetrahydropterin/6-carboxytetrahydropterin synthase: ptpS (MA_0956), MA_4196.
4-Methyl-5-(2-phosphooxyethyl)thiazole + 4-Amino-5-hydroxymethyl-2-methylpyrimidine diphosphate => Thiamin monophosphate. 4-Amino-5-hydroxymethyl-2-methylpyrimidine diphosphate + 4-Methyl-5-(2-phosphooxyethyl)thiazole <=> Diphosphate + Thiamin monophosphate (R03223, EC 2.5.1.3). Catalysed by thiamine-phosphate pyrophosphorylase: thiE; hydroxymethylpyrimidine kinase / phosphomethylpyrimidine kinase / thiamine-phosphate diphosphorylase: thiD.
Menaquinone => Menaquinol. Menaquinone + H+ + NADH <=> Menaquinol + NAD+ (R02964, EC 1.6.5.2). Catalysed by NAD(P)H dehydrogenase (quinone): MA_0147, MA_0326; NAD(P)H dehydrogenase (quinone): MA_1189.
NAD+ => NADP+. ATP + NAD+ <=> ADP + NADP+ (R00104, EC 2.7.1.23). Catalysed by NAD+ kinase: MA_3343.
6-Hydroxymethyl-7,8-dihydropterin diphosphate => N-[(7,8-Dihydropterin-6-yl)methyl]-4-(beta-D-ribofuranosyl)aniline 5'-phosphate. 6-Hydroxymethyl-7,8-dihydropterin diphosphate + 4-(beta-D-Ribofuranosyl)aniline 5'-phosphate <=> N-[(7,8-Dihydropterin-6-yl)methyl]-4-(beta-D-ribofuranosyl)aniline 5'-phosphate + Diphosphate (R10339, EC 2.5.1.105). Catalysed by 7,8-dihydropterin-6-yl-methyl-4-(beta-D-ribofuranosyl)aminobenzene 5'-phosphate synthase: dhpS (MA_1946), MA_1962, MA_3419, MA_4405.
4-Amino-5-hydroxymethyl-2-methylpyrimidine => 4-Amino-2-methyl-5-(phosphooxymethyl)pyrimidine. ATP + 4-Amino-5-hydroxymethyl-2-methylpyrimidine <=> ADP + 4-Amino-2-methyl-5-(phosphooxymethyl)pyrimidine (R03471, EC 2.7.1.49). Catalysed by hydroxymethylpyrimidine kinase / phosphomethylpyrimidine kinase / thiamine-phosphate diphosphorylase: thiD.
5-(2-Hydroxyethyl)-4-methylthiazole => 4-Methyl-5-(2-phosphooxyethyl)thiazole. ATP + 5-(2-Hydroxyethyl)-4-methylthiazole <=> ADP + 4-Methyl-5-(2-phosphooxyethyl)thiazole (R04448, EC 2.7.1.50). Catalysed by hydroxyethylthiazole kinase: thiM (MA_2723).
L-Methionine => S-Adenosyl-L-methionine. Orthophosphate + Diphosphate + S-Adenosyl-L-methionine <=> ATP + L-Methionine + H2O (R00177, EC 2.5.1.6). Catalysed by S-adenosylmethionine synthetase: mat (MA_0216), mat (MA_0962).
Nicotinate => Nicotinate D-ribonucleotide. Nicotinate D-ribonucleotide + Diphosphate + ADP + Orthophosphate <=> Nicotinate + 5-Phospho-alpha-D-ribose 1-diphosphate + ATP + H2O + H+ (R01724, EC 6.3.4.21). Catalysed by nicotinate phosphoribosyltransferase: pncB (MA_2533).
Cob(I)alamin => Cobamide coenzyme. ATP + Cob(I)alamin <=> Triphosphate + Cobamide coenzyme (R01492, EC 2.5.1.17). Catalysed by cob(I)alamin adenosyltransferase: MA_2084.
5,6,7,8-Tetrahydromethanopterin => Tetrahydrosarcinapterin. ATP + 5,6,7,8-Tetrahydromethanopterin + L-Glutamate <=> ADP + Orthophosphate + Tetrahydrosarcinapterin (R09594, EC 6.3.2.33). Catalysed by tetrahydromethanopterin:alpha-L-glutamate ligase: rimK (MA_3268).
L-Cysteine => [Enzyme]-S-sulfanylcysteine. [Enzyme]-cysteine + L-Cysteine <=> [Enzyme]-S-sulfanylcysteine + L-Alanine (R07460, EC 2.8.1.7). Catalysed by cysteine desulfurase: MA_0808, MA_2718, MA_3264.
7,8-Dihydromethanopterin => 5,6,7,8-Tetrahydromethanopterin. 5,6,7,8-Tetrahydromethanopterin + Acceptor <=> 7,8-Dihydromethanopterin + Reduced acceptor (R10802, EC 1.5.99.15). Catalysed by dihydromethanopterin reductase (acceptor): MA_0696.

Name of this pathway: Biosynthesis of cofactors - Methanosarcina acetivorans
KEGG pathway mac01240

[Modules complete in this genome]
Adenine ribonucleotide biosynthesis, IMP => ADP,ATP (M00049)
De novo pyrimidine biosynthesis, glutamine (+ PRPP) => UMP (M00051)
Pyrimidine ribonucleotide biosynthesis, UMP => UDP/UTP,CDP/CTP (M00052)
F420 biosynthesis, archaea (M00378)
2-Oxocarboxylic acid chain extension, 2-oxoglutarate => 2-oxoadipate => 2-oxopimelate => 2-oxosuberate (M00608)
Heme biosynthesis, archaea, siroheme => heme (M00847)
Coenzyme F430 biosynthesis, sirohydrochlorin => coenzyme F430 (M00836)
Molybdenum cofactor biosynthesis, GTP => molybdenum cofactor (M00880)
Pyridoxal phosphate biosynthesis, R5P + glyceraldehyde-3P + glutamine => pyridoxal-P (M00916)
Methanofuran biosynthesis (M00935)
Thiamine biosynthesis, archaea, AIR (+ NAD+) => TMP/TPP (M00896)
